598 (SBRG/Pseudomonas_putida_GEMs): Butanoate metabolism
Organism: an organism or community that the file does not name
4 reactions and 4 genes.
The model file names no subsystems; reactions are grouped by the subsystem or pathway that their identifiers have in BiGG, VMH, KEGG or MetaCyc, so a group may be only a fragment of its pathway.

- Crotonoyl-CoA + H2O <=> (R)-3-Hydroxybutyryl-CoA in the cytosol. 3 hydroxybutyryl CoA dehydratase (EC 4.2.1.55), encoded by PP_4817. MetaNetX MNXR94890.
- (R)-3-Hydroxybutanoate + Nicotinamide adenine dinucleotide <=> Acetoacetate + H+ + Nicotinamide adenine dinucleotide - reduced in the cytosol. R 3 HydroxybutanoateNAD oxidoreductase (EC 1.1.1.30), encoded by PP_3073. MetaNetX MNXR104278.
- CO2 + H2O <=> H+ + Bicarbonate in the cytosol. HCO3 equilibration reaction (EC 4.2.1.1), encoded by PP_0100.
- 2 H+ + Nicotinamide adenine dinucleotide - reduced + Succinic semialdehyde <=> 4-hydroxybutyrate + Nicotinamide adenine dinucleotide in the cytosol. SSAH, encoded by 4hbD.

Genes: PP_4817, PP_3073, PP_0100, 4hbD